AGORA2 Escherichia coli KTE85: Cell wall biosynthesis
Organism: Escherichia coli KTE85
39 reactions and 39 genes.

- CMP + 2 proton + Plasmenylethanolamine ⇌ 1-Alkenyl-2-acylglycerol + CDP-ethanolamine(1-) in the cytosol. R07384, encoded by WGO_RS24180 or WP_000964131.1.
- Ethanolamine → Acetaldehyde + Ammonium in the cytosol. Ethanolamine ammonia-lyase (EC 4.3.1.7), encoded by (WGO_RS10930 or WP_000769961.1) or (WP_000372316.1 or WGO_RS10935) or (WGO_RS18570 or WP_001538616.1).
- Ethanolamine + hydrogenphosphate → (2-Aminoethyl)phosphonate + Hydrogen peroxide in the cytosol. Ethanolamine phosphorylase (EC 4.99.1.-), encoded by WGO_RS05575.
- Acetyl-CoA + D-Glucosamine 1-phosphate → N-Acetyl-D-glucosamine 1-phosphate + Coenzyme A + proton in the cytosol. glucosamine-1-phosphate N-acetyltransferase (EC 2.3.1.157), encoded by 1169364.3.4013_5_4.peg.
- ATP + Ammonium + Undecaprenyl-diphospho-N-acetylmuramoyl-(N-acetylglucosamine)-L-alanyl-D-glutamyl-L-lysyl-D-alanyl-D-alanine → ADP + proton + hydrogenphosphate + Undecaprenyl-diphospho-N-acetylmuramoyl-(N-acetylglucosamine)-L-alanyl-D-glutaminyl-L-lysyl-D-alanyl-D-alanine in the cytosol. glutamine synthetase (uaaAgld) (EC 6.3.1.2), encoded by WGO_RS02875.
- 3-hydroxyadipyl-CoA + Nicotinamide adenine dinucleotide → 2 proton + Nicotinamide adenine dinucleotide - reduced + 3-Oxoadipyl-CoA in the cytosol. 3-hydroxybutyryl-CoA dehydrogenase (EC 1.1.1.157), no gene assigned.
- Glycerol 3-phosphate + fa6coa,Iso-C16:0 CoA Isohexadecanoyl-CoA ⇌ 1-hexadecanoyl-sn-glycerol 3-phosphate + Coenzyme A in the cytosol. Hexadecanoyl(palmitoyl)-glycerol-3-phosphate O-acyltransferase, encoded by (WGO_RS01750 or WP_001272796.1) or (WGO_RS18790 and WGO_RS07055).
- D-Glucosamine 1-phosphate ⇌ D-Glucosamine 6-phosphate in the cytosol. phosphoglucosamine mutase (EC 5.4.2.10), encoded by 1169364.3.3414_3.peg.
- Glycerol 3-phosphate + Stearoyl-CoA (n-C18:0CoA) → 1-octadecanoyl-sn-glycerol 3-phosphate + Coenzyme A in the cytosol. Stearoyl-glycerol-3-phosphate O-acyltransferase, encoded by (WGO_RS01750 or WP_001272796.1) or (WGO_RS18790 and WGO_RS07055).
- Glycerol 3-phosphate + Tetradecanoyl-CoA (n-C14:0CoA) ⇌ 1-tetradecanoyl-sn-glycerol 3-phosphate + Coenzyme A in the cytosol. Tetradecanoyl-CoA(myristoyl)-glycerol-3-phosphate O-acyltransferase, encoded by (WP_001272796.1 or WGO_RS01750) or (WGO_RS07055 and WGO_RS18790).
- dTDP-4-dehydro-6-deoxy-alpha-D-glucose(2-) + L-glutamate → 2-Oxoglutarate + dTDP-4-amino-4,6-dideoxy-D-galactose in the cytosol. dTDP-4-amino-4,6-dideoxy-D-glucose transaminase (EC 2.6.1.59), encoded by WGO_RS03365.
- Acetyl-CoA + dTDP-4-amino-4,6-dideoxy-D-galactose → Coenzyme A + dTDP-4-acetamido-4,6-dideoxy-D-galactose + proton in the cytosol. dTDP-4-amino-4,6-dideoxy-D-glucose acetyltransferase (EC 2.3.1.210), encoded by WGO_RS03370.
- dTDP-4-dehydro-6-deoxy-alpha-D-glucose(2-) → dTDP-4-dehydro-6-deoxy-L-mannose(2-) in the cytosol. DTDP-4-Dehydrorhamnose 3, 5-Epimerase (EC 5.1.3.13), encoded by WGO_RS13075 or WP_001557076.1.
- Myristoyllipoteichoic acid (n=24), linked, unsubstituted + 24 UDP-N-acetyl-alpha-D-glucosamine(2-) ⇌ 24 proton + Myristoyllipoteichoic acid (n=24), linked, N-acetyl-D-glucosamine + 24 UDP in the cytosol. myristoyl-lipoteichoic acid synthesis (n=24), linked, N-acetylglucosamine substituted (EC 2.7.8.-), encoded by WGO_RS03400.
- Palmitoyllipoteichoic acid (n=24), linked, unsubstituted + 24 UDP-N-acetyl-alpha-D-glucosamine(2-) ⇌ 24 proton + Palmitoyllipoteichoic acid (n=24), linked, N-acetyl-D-glucosamine + 24 UDP in the cytosol. palmitoyl-lipoteichoic acid synthesis (n=24), linked, N-acetylglucosamine substituted (EC 2.7.8.-), encoded by WGO_RS03400.
- Stearoyllipoteichoic acid (n=24), linked, unsubstituted + 24 UDP-N-acetyl-alpha-D-glucosamine(2-) ⇌ 24 proton + Stearoyllipoteichoic acid (n=24), linked, N-acetyl-D-glucosamine + 24 UDP in the cytosol. stearoyl-lipoteichoic acid synthesis (n=24), linked, N-acetylglucosamine substituted (EC 2.7.8.-), encoded by WGO_RS03400.
- Anteisopentadecanoyllipoteichoic acid (n=24), linked, unsubstituted + 24 UDP-N-acetyl-alpha-D-glucosamine(2-) ⇌ Anteisopentadecanoyllipoteichoic acid (n=24), linked, N-acetyl-D-glucosamine + 24 proton + 24 UDP in the cytosol. anteisopentadecanoyl-lipoteichoic acid synthesis (n=24), linked, N-acetylglucosamine substituted (EC 2.7.8.-), encoded by WGO_RS03400.
- Anteisoheptadecanoyllipoteichoic acid (n=24), linked, unsubstituted + 24 UDP-N-acetyl-alpha-D-glucosamine(2-) ⇌ Anteisoheptadecanoyllipoteichoic acid (n=24), linked, N-acetyl-D-glucosamine + 24 proton + 24 UDP in the cytosol. anteisoheptadecanoyl-lipoteichoic acid synthesis (n=24), linked, N-acetylglucosamine substituted (EC 2.7.8.-), encoded by WGO_RS03400.
- Isotetradecanoyllipoteichoic acid (n=24), linked, unsubstituted + 24 UDP-N-acetyl-alpha-D-glucosamine(2-) ⇌ 24 proton + Isotetradecanoyllipoteichoic acid (n=24), linked, N-acetyl-D-glucosamine + 24 UDP in the cytosol. isotetradecanoyl-lipoteichoic acid synthesis (n=24), linked, N-acetylglucosamine substituted (EC 2.7.8.-), encoded by WGO_RS03400.
- Isopentadecanoyllipoteichoic acid (n=24), linked, unsubstituted + 24 UDP-N-acetyl-alpha-D-glucosamine(2-) ⇌ 24 proton + Isopentadecanoyllipoteichoic acid (n=24), linked, N-acetyl-D-glucosamine + 24 UDP in the cytosol. isopentadecanoyl-lipoteichoic acid synthesis (n=24), linked, N-acetylglucosamine substituted (EC 2.7.8.-), encoded by WGO_RS03400.
- Isohexadecanoyllipoteichoic acid (n=24), linked, unsubstituted + 24 UDP-N-acetyl-alpha-D-glucosamine(2-) ⇌ 24 proton + Isohexadecanoyllipoteichoic acid (n=24), linked, N-acetyl-D-glucosamine + 24 UDP in the cytosol. isohexadecanoyl-lipoteichoic acid synthesis (n=24), linked, N-acetylglucosamine substituted (EC 2.7.8.-), encoded by WGO_RS03400.
- Isoheptadecanoyllipoteichoic acid (n=24), linked, unsubstituted + 24 UDP-N-acetyl-alpha-D-glucosamine(2-) ⇌ 24 proton + Isoheptadecanoyllipoteichoic acid (n=24), linked, N-acetyl-D-glucosamine + 24 UDP in the cytosol. isoheptadecanoyl-lipoteichoic acid synthesis (n=24), linked, N-acetylglucosamine substituted (EC 2.7.8.-), encoded by WGO_RS03400.
- proton + Nicotinamide adenine dinucleotide phosphate - reduced + UDP-N-acetyl-3-O-(1-carboxyvinyl)-D-glucosamine → Nicotinamide adenine dinucleotide phosphate + UDP-N-acetylmuramate in the cytosol. UDP-N-acetylenolpyruvoylglucosamine reductase (EC 1.1.1.158), encoded by WGO_RS02110 or WP_001016665.1.
- L-alanine + ATP + UDP-N-acetylmuramate → ADP + proton + hydrogenphosphate + UDP-N-acetylmuramoyl-L-alanine in the cytosol. UDP-N-acetylmuramoyl-L-alanine synthetase (EC 6.3.2.8), encoded by WGO_RS24160 or (WP_000919226.1 or WP_000030923.1).
- ATP + D-Glutamate + UDP-N-acetylmuramoyl-L-alanine → ADP + proton + hydrogenphosphate + UDP-N-acetylmuramoyl-L-alanyl-D-glutamate in the cytosol. UDP-N-acetylmuramoyl-L-alanyl-D-glutamate synthetase (EC 6.3.2.9), encoded by WGO_RS24175.
- ATP + L-lysine + UDP-N-acetylmuramoyl-L-alanyl-D-glutamate ⇌ ADP + proton + hydrogenphosphate + UDP-N-acetylmuramoyl-L-alanyl-alpha-D-glutamyl-L-lysine in the cytosol. UDP-N-acetylmuramoyl-L-alanyl-D-glutamate:L-lysine ligase, encoded by WP_000192752.1 or WGO_RS08040.
- meso-2,6-Diaminoheptanedioate + ATP + UDP-N-acetylmuramoyl-L-alanyl-D-glutamate → ADP + proton + hydrogenphosphate + UDP-N-acetylmuramoyl-L-alanyl-D-gamma-glutamyl-meso-2,6-diaminopimelate in the cytosol. UDP-N-acetylmuramoyl-L-alanyl-D-glutamyl-meso-2,6-diaminopimelate synthetase (EC 6.3.2.13), encoded by WGO_RS24190.
- D-Alanyl-D-alanine + ATP + UDP-N-acetylmuramoyl-L-alanyl-D-gamma-glutamyl-meso-2,6-diaminopimelate → ADP + proton + hydrogenphosphate + UDP-N-acetylmuramoyl-L-alanyl-D-glutamyl-meso-2,6-diaminopimeloyl-D-alanyl-D-alanine in the cytosol. UDP-N-acetylmuramoyl-L-alanyl-D-glutamyl-meso-2,6-diaminopimeloyl-D-alanyl-D-alanine synthetase (EC 6.3.2.15), no gene assigned.
- Undecaprenyl phosphate + UDP-N-acetylmuramoyl-L-alanyl-D-glutamyl-meso-2,6-diaminopimeloyl-D-alanyl-D-alanine → Undecaprenyl-diphospho-N-acetylmuramoyl-L-alanyl-D-glutamyl-meso-2,6-diaminopimeloyl-D-alanyl-D-alanine + UMP in the cytosol. phospho-N-acetylmuramoyl-pentapeptide-transferase (meso-2,6-diaminopimelate) (EC 2.7.8.13), encoded by WP_000964131.1 or WGO_RS24180.
- UDP-N-acetyl-alpha-D-glucosamine(2-) + Undecaprenyl-diphospho-N-acetylmuramoyl-L-alanyl-D-glutamyl-meso-2,6-diaminopimeloyl-D-alanyl-D-alanine → proton + Undecaprenyl-diphospho-N-acetylmuramoyl-(N-acetylglucosamine)-L-ala-D-glu-meso-2,6-diaminopimeloyl-D-ala-D-ala + UDP in the cytosol. UDP-N-acetylglucosamine-N-acetylmuramyl-(pentapeptide)pyrophosphoryl-undecaprenol N-acetylglucosamine transferase (EC 2.4.1.227), encoded by WGO_RS24165 or WP_000016564.1.
- ATP + Ammonium + Undecaprenyl-diphospho-N-acetylmuramoyl-(N-acetylglucosamine)-L-ala-D-glu-meso-2,6-diaminopimeloyl-D-ala-D-ala → ADP + proton + hydrogenphosphate + Undecaprenyl-diphospho-N-acetylmuramoyl-(N-acetylglucosamine)-L-alanyl-D-glutaminyl-meso-2,6-diaminopimeloyl-D-alanyl-D-alanine in the cytosol. glutamine synthetase (uaagmda) (EC 6.3.1.2), encoded by WGO_RS02875.
- Peptidoglycan polymer (n-1 subunits) + proton + Undecaprenyl-diphospho-N-acetylmuramoyl-(N-acetylglucosamine)-L-ala-D-glu-meso-2,6-diaminopimeloyl-D-ala-D-ala → Peptidoglycan polymer (n subunits) + Carbon dioxide + Undecaprenyl diphosphate in the cytosol. Peptidoglycan subunit synthesis, encoded by WGO_RS05465 or WGO_RS17255.
- Water + Undecaprenyl diphosphate → proton + hydrogenphosphate + Undecaprenyl phosphate in the cytosol. undecaprenyl-diphosphatase (EC 3.6.1.27), encoded by WP_000892317.1 or WGO_RS07065 or WP_001305111.1.
- UDP-N-acetyl-alpha-D-glucosamine(2-) + Undecaprenyl phosphate → UMP + Undecaprenyl diphospho N-acetyl-glucosamine in the cytosol. UDP-N-acetylglucosamine:undecaprenylphosphate N-acetylglucosamine -1-phosphate transferase (EC 2.7.8.33), encoded by WGO_RS03400.
- UDP-N-acetylmuramoyl-L-alanyl-gamma-D-glutamyl-L-lysyl-D-alanyl-D-alanine + Undecaprenyl phosphate → Undecaprenyl-diphospho-N-acetylmuramoyl-L-alanyl-gamma-D-glutamyl-L-lysyl-D-alanyl-D-alanine + UMP in the cytosol. phospho-N-acetylmuramoyl-pentapeptide-transferase (gamma-glutamate) (EC 2.7.8.13), encoded by WGO_RS24180 or WP_000964131.1.
- Undecaprenyl-diphospho-N-acetylmuramoyl-L-alanyl-gamma-D-glutamyl-L-lysyl-D-alanyl-D-alanine + UDP-N-acetyl-alpha-D-glucosamine(2-) → proton + Undecaprenyl-diphospho-N-acetylmuramoyl-(N-acetylglucosamine)-L-alanyl-gamma-D-glutamyl-L-lysyl-D-alanyl-D-alanine + UDP in the cytosol. UDP-N-acetylglucosamine-N-acetylmuramyl-(pentapeptide)pyrophosphoryl-undecaprenol N-acetylglucosamine transferase (EC 2.4.1.227), encoded by WP_000016564.1 or WGO_RS24165.
- ATP + Ammonium + Undecaprenyl-diphospho-N-acetylmuramoyl-(N-acetylglucosamine)-L-alanyl-gamma-D-glutamyl-L-lysyl-D-alanyl-D-alanine → ADP + proton + hydrogenphosphate + Undecaprenyl-diphospho-N-acetylmuramoyl-(N-acetylglucosamine)-L-alanyl-D-isoglutaminyl-L-lysyl-D-alanyl-D-alanine in the cytosol. glutamine synthetase (uaaGgla) (EC 6.3.1.2), encoded by WGO_RS02875.
- Farnesyl diphosphate + 8 Isopentenyl diphosphate → 8 Diphosphate + Undecaprenyl diphosphate in the cytosol. Undecaprenyl diphosphate synthase (EC 2.5.1.31), encoded by WGO_RS17135.
- 2-Octaprenyl-6-methoxy-1,4-benzoquinone + S-Adenosyl-L-methionine → 2-Octaprenyl-3-methyl-6-methoxy-1,4-benzoquinone + S-Adenosyl-L-homocysteine + proton in the cytosol. URFGTT (EC 2.1.1.-), encoded by 1169364.3.4131_13.peg.